Pathway: Metabolic pathways - Burkholderia humptydooensis FDAARGOS_899 (part 4 of 10)
KEGG pathway bhg01100
Organism: Burkholderia humptydooensis FDAARGOS_899 (Prokaryotes > Bacteria > Betaproteobacteria > Burkholderia)
Derived from the reference map by orthology, which does not show that the pathway is active here.

Adenine ribonucleotide biosynthesis, IMP => ADP,ATP (module M00049, complete in this genome)
1. IMP <=> N6-(1,2-Dicarboxyethyl)-AMP. GTP + IMP + L-Aspartate <=> GDP + Orthophosphate + N6-(1,2-Dicarboxyethyl)-AMP (R01135, EC 6.3.4.4). Catalysed by adenylosuccinate synthase: I6G56_11905.
2. N6-(1,2-Dicarboxyethyl)-AMP <=> AMP. N6-(1,2-Dicarboxyethyl)-AMP <=> Fumarate + AMP (R01083, EC 4.3.2.2). Catalysed by adenylosuccinate lyase: purB.
3. AMP <=> ADP. ATP + AMP <=> 2 ADP (R00127, EC 2.7.4.3). Catalysed by adenylate kinase: adk (I6G56_05445).
4. ADP <=> ATP. ATP + NDP <=> ADP + Nucleoside triphosphate (R00331, EC 2.7.4.6). Catalysed by nucleoside-diphosphate kinase: ndk.

CMP-KDO biosynthesis, ribulose-5P => CMP-KDO (module M00063, complete in this genome)
1. D-Ribulose 5-phosphate <=> D-Arabinose 5-phosphate. D-Arabinose 5-phosphate <=> D-Ribulose 5-phosphate (R01530, EC 5.3.1.13). Catalysed by arabinose-5-phosphate isomerase: I6G56_04075, I6G56_16515.
2. D-Arabinose 5-phosphate <=> 3-Deoxy-D-manno-octulosonate 8-phosphate. 3-Deoxy-D-manno-octulosonate 8-phosphate + Orthophosphate <=> Phosphoenolpyruvate + D-Arabinose 5-phosphate + H2O (R03254, EC 2.5.1.55). Catalysed by 2-dehydro-3-deoxyphosphooctonate aldolase (KDO 8-P synthase): kdsA (I6G56_13545), kdsA (I6G56_16525).
3. 3-Deoxy-D-manno-octulosonate 8-phosphate <=> 3-Deoxy-D-manno-octulosonate. 3-Deoxy-D-manno-octulosonate 8-phosphate + H2O <=> 3-Deoxy-D-manno-octulosonate + Orthophosphate (R03350, EC 3.1.3.45). Catalysed by 3-deoxy-D-manno-octulosonate 8-phosphate phosphatase (KDO 8-P phosphatase): I6G56_04070, I6G56_16520.
4. 3-Deoxy-D-manno-octulosonate <=> CMP-3-deoxy-D-manno-octulosonate. CTP + 3-Deoxy-D-manno-octulosonate <=> Diphosphate + CMP-3-deoxy-D-manno-octulosonate (R03351, EC 2.7.7.38). Catalysed by 3-deoxy-manno-octulosonate cytidylyltransferase (CMP-KDO synthetase): kdsB (I6G56_05450).

Entner-Doudoroff pathway, glucose-6P => glyceraldehyde-3P + pyruvate (module M00008, complete in this genome)
1. beta-D-Glucose 6-phosphate <=> D-Glucono-1,5-lactone 6-phosphate. Reaction R02736 (zwf), as in step 1 of module M00004.
2. D-Glucono-1,5-lactone 6-phosphate <=> 6-Phospho-D-gluconate. Reaction R02035 (pgl, I6G56_06660, I6G56_07640), as in step 2 of module M00004.
3. 6-Phospho-D-gluconate <=> 2-Dehydro-3-deoxy-6-phospho-D-gluconate. 6-Phospho-D-gluconate <=> 2-Dehydro-3-deoxy-6-phospho-D-gluconate + H2O (R02036, EC 4.2.1.12). Catalysed by phosphogluconate dehydratase: I6G56_17320.
4. 2-Dehydro-3-deoxy-6-phospho-D-gluconate <=> D-Glyceraldehyde 3-phosphate + Pyruvate (R05605, EC 4.1.2.14). Catalysed by 2-dehydro-3-deoxyphosphogluconate aldolase / (4S)-4-hydroxy-2-oxoglutarate aldolase: eda (I6G56_17315).

Assimilatory sulfate reduction, sulfate => H2S (module M00176, complete in this genome)
1. Sulfate <=> Adenylyl sulfate. ATP + Sulfate <=> Diphosphate + Adenylyl sulfate (R00529, EC 2.7.7.4). Catalysed by sulfate adenylyltransferase subunit 1: I6G56_05865; sulfate adenylyltransferase subunit 2: cysD (I6G56_05860).
2. Adenylyl sulfate <=> 3'-Phosphoadenylyl sulfate. ATP + Adenylyl sulfate <=> ADP + 3'-Phosphoadenylyl sulfate (R00509, EC 2.7.1.25). Catalysed by adenylylsulfate kinase: cysC (I6G56_13950).
3. 3'-Phosphoadenylyl sulfate <=> Sulfite. Thioredoxin + 3'-Phosphoadenylyl sulfate <=> Thioredoxin disulfide + Sulfite + Adenosine 3',5'-bisphosphate (R02021, EC 1.8.4.8). Catalysed by phosphoadenosine phosphosulfate reductase: I6G56_05855.
4. Sulfite <=> Hydrogen sulfide. Hydrogen sulfide + 3 NADP+ + 3 H2O <=> Sulfite + 3 NADPH + 3 H+ (R00858, EC 1.8.1.2). Catalysed by sulfite reductase (NADPH) flavoprotein alpha-component: I6G56_21800; sulfite reductase (NADPH) hemoprotein beta-component: I6G56_05845.

Glycine cleavage system (module M00621, complete in this genome)
1. Glycine + Lipoylprotein <=> [Protein]-S8-aminomethyldihydrolipoyllysine + CO2 (R03425, EC 1.4.4.2). Catalysed by glycine cleavage system P protein (glycine dehydrogenase): gcvP (I6G56_19845).
2. [Protein]-S8-aminomethyldihydrolipoyllysine + Tetrahydrofolate <=> Dihydrolipoylprotein + 5,10-Methylenetetrahydrofolate + Ammonia (R04125, EC 2.1.2.10). Catalysed by glycine cleavage system T protein (aminomethyltransferase): gcvT (I6G56_19835).
3. Dihydrolipoylprotein <=> Lipoylprotein. Dihydrolipoylprotein + NAD+ <=> Lipoylprotein + NADH + H+ (R03815, EC 1.8.1.4). Catalysed by dihydrolipoyl dehydrogenase: lpdA.
4. From the substrate of step 2: Glycine + Tetrahydrofolate <=> Ammonia + 5,10-Methylenetetrahydrofolate. Glycine + Tetrahydrofolate + NAD+ <=> 5,10-Methylenetetrahydrofolate + Ammonia + CO2 + NADH + H+ (R01221, EC 1.4.1.27). Catalysed by glycine cleavage system P protein (glycine dehydrogenase): gcvP; dihydrolipoyl dehydrogenase: lpdA; glycine cleavage system T protein (aminomethyltransferase): gcvT; glycine cleavage system H protein: gcvH (I6G56_19840).

Catechol ortho-cleavage, catechol => 3-oxoadipate (module M00568, complete in this genome)
1. Catechol <=> cis,cis-Muconate. Catechol + Oxygen <=> cis,cis-Muconate (R00817, EC 1.13.11.1). Catalysed by catechol 1,2-dioxygenase: catA (I6G56_27465).
2. cis,cis-Muconate <=> (S)-5-Oxo-2,5-dihydrofuran-2-acetate (R06989, EC 5.5.1.1). Catalysed by muconate cycloisomerase: I6G56_27460.
3. (S)-5-Oxo-2,5-dihydrofuran-2-acetate <=> 2-Oxo-2,3-dihydrofuran-5-acetate (R06990, EC 5.3.3.4). Catalysed by muconolactone D-isomerase: catC (I6G56_27475).
4. 2-Oxo-2,3-dihydrofuran-5-acetate <=> 3-Oxoadipate. 2-Oxo-2,3-dihydrofuran-5-acetate + H2O <=> 3-Oxoadipate (R02991, EC 3.1.1.24). Catalysed by 3-oxoadipate enol-lactonase: pcaD (I6G56_29500).

Leucine biosynthesis, 2-oxoisovalerate => 2-oxoisocaproate (module M00432, complete in this genome)
1. 3-Methyl-2-oxobutanoic acid + Acetyl-CoA <=> alpha-Isopropylmalate. alpha-Isopropylmalate + CoA <=> Acetyl-CoA + 3-Methyl-2-oxobutanoic acid + H2O (R01213, EC 2.3.3.13). Catalysed by 2-isopropylmalate synthase: leuA (I6G56_03920), I6G56_07065.
2. alpha-Isopropylmalate => (2R,3S)-3-Isopropylmalate. alpha-Isopropylmalate <=> 2-Isopropylmaleate + H2O (R03968, EC 4.2.1.33). Catalysed by 3-isopropylmalate/(R)-2-methylmalate dehydratase large subunit: leuC (I6G56_31950); 3-isopropylmalate/(R)-2-methylmalate dehydratase small subunit: leuD (I6G56_31960). Then: (2R,3S)-3-Isopropylmalate <=> 2-Isopropylmaleate + H2O (R04001, EC 4.2.1.33). Catalysed by 3-isopropylmalate/(R)-2-methylmalate dehydratase large subunit: leuC; 3-isopropylmalate/(R)-2-methylmalate dehydratase small subunit: leuD.
3. (2R,3S)-3-Isopropylmalate <=> 4-Methyl-2-oxopentanoate. (2R,3S)-3-Isopropylmalate + NAD+ <=> (2S)-2-Isopropyl-3-oxosuccinate + NADH + H+ (R04426, EC 1.1.1.85). Catalysed by 3-isopropylmalate dehydrogenase: leuB (I6G56_31965). Then: 4-Methyl-2-oxopentanoate + CO2 <=> (2S)-2-Isopropyl-3-oxosuccinate (R01652). Non-enzymatic.

Fatty acid biosynthesis, initiation (module M00082, complete in this genome)
1. Acetyl-CoA <=> Malonyl-CoA. ATP + Acetyl-CoA + HCO3- <=> ADP + Orthophosphate + Malonyl-CoA (R00742, EC 6.4.1.2). Catalysed by acetyl-CoA carboxylase, biotin carboxylase subunit: accC (I6G56_17585); acetyl-CoA carboxylase carboxyl transferase subunit alpha: I6G56_13385, I6G56_24320; acetyl-CoA carboxylase carboxyl transferase subunit beta: I6G56_32010; acetyl-CoA carboxylase biotin carboxyl carrier protein: I6G56_17580.
2. Malonyl-CoA <=> Malonyl-[acyl-carrier protein]. Malonyl-CoA + Acyl-carrier protein <=> CoA + Malonyl-[acyl-carrier protein] (R01626, EC 2.3.1.39). Catalysed by [acyl-carrier-protein] S-malonyltransferase: mdcH (I6G56_08425), fabD (I6G56_14435).
3. From the substrate of step 1: Acetyl-CoA <=> Acetyl-[acyl-carrier protein]. Reaction R01624. No gene is listed for this step.
4. Acetyl-[acyl-carrier protein] + Malonyl-[acyl-carrier protein] <=> Acetoacetyl-[acp]. Reaction R04355 (fabF), as in step 1 of module M00083.
- Alternative to steps 3-4: Acetyl-CoA + Malonyl-[acyl-carrier protein] <=> Acetoacetyl-[acp]. Acetyl-CoA + Malonyl-[acyl-carrier protein] <=> Acetoacetyl-[acp] + CoA + CO2 (R10707, EC 2.3.1.180). Catalysed by 3-oxoacyl-[acyl-carrier-protein] synthase III: I6G56_14440, I6G56_31555.

dTDP-L-Rha biosynthesis, Glc-1P => dTDP-L-Rha (module M00793, complete in this genome)
1. D-Glucose 1-phosphate <=> dTDP-glucose. dTTP + D-Glucose 1-phosphate <=> Diphosphate + dTDP-glucose (R02328, EC 2.7.7.24). Catalysed by glucose-1-phosphate thymidylyltransferase: rfbA (I6G56_16100).
2. dTDP-glucose <=> dTDP-4-oxo-6-deoxy-D-glucose. dTDP-glucose <=> dTDP-4-oxo-6-deoxy-D-glucose + H2O (R06513, EC 4.2.1.46). Catalysed by dTDP-glucose 4,6-dehydratase: rfbB (I6G56_16105).
3. dTDP-4-oxo-6-deoxy-D-glucose <=> dTDP-4-dehydro-beta-L-rhamnose (R06514, EC 5.1.3.13). Catalysed by dTDP-4-dehydrorhamnose 3,5-epimerase: rfbC (I6G56_16095).
4. dTDP-4-dehydro-beta-L-rhamnose <=> dTDP-L-rhamnose. dTDP-L-rhamnose + NADP+ <=> dTDP-4-dehydro-beta-L-rhamnose + NADPH + H+ (R02777, EC 1.1.1.133). Catalysed by dTDP-4-dehydrorhamnose reductase: rfbD (I6G56_16090).

Lipoic acid biosynthesis, plants and bacteria, octanoyl-ACP => dihydrolipoyl-E2/H (module M00881, complete in this genome)
1. Octanoyl-[acp] <=> [Lipoyl-carrier protein E2]-N6-octanoyl-L-lysine. Octanoyl-[acp] + Lipoyl-carrier protein E2 <=> [Lipoyl-carrier protein E2]-N6-octanoyl-L-lysine + Acyl-carrier protein (R12427, EC 2.3.1.181). Catalysed by lipoyl(octanoyl) transferase: lipB (I6G56_03500).
2. [Lipoyl-carrier protein E2]-N6-octanoyl-L-lysine <=> Enzyme N6-(dihydrolipoyl)lysine. [Lipoyl-carrier protein E2]-N6-octanoyl-L-lysine + [Fe-S] cluster scaffold protein carrying a [4Fe-4S]2+ cluster + 2 S-Adenosyl-L-methionine + 2 Reduced [2Fe-2S] ferredoxin + 8 H+ <=> Enzyme N6-(dihydrolipoyl)lysine + [Fe-S] cluster scaffold protein + 2 Hydrogen sulfide + 4 Fe2+ + 2 L-Methionine + 2 5'-Deoxyadenosine + 2 Oxidized [2Fe-2S] ferredoxin (R12423, EC 2.8.1.8). Catalysed by lipoyl synthase: lipA (I6G56_03505).
3. From the substrate of step 1: Octanoyl-[acp] <=> [Glycine cleavage system H]-N6-octanoyl-L-lysine. Octanoyl-[acp] + Glycine cleavage system H <=> [Glycine cleavage system H]-N6-octanoyl-L-lysine + Acyl-carrier protein (R12428, EC 2.3.1.181). Catalysed by lipoyl(octanoyl) transferase: lipB.
4. [Glycine cleavage system H]-N6-octanoyl-L-lysine <=> Dihydrolipoylprotein. [Glycine cleavage system H]-N6-octanoyl-L-lysine + [Fe-S] cluster scaffold protein carrying a [4Fe-4S]2+ cluster + 2 S-Adenosyl-L-methionine + 2 Reduced [2Fe-2S] ferredoxin + 8 H+ <=> Dihydrolipoylprotein + [Fe-S] cluster scaffold protein + 2 Hydrogen sulfide + 4 Fe2+ + 2 L-Methionine + 2 5'-Deoxyadenosine + 2 Oxidized [2Fe-2S] ferredoxin (R12424, EC 2.8.1.8). Catalysed by lipoyl synthase: lipA.

Hydroxyproline degradation, trans-4-hydroxy-L-proline => 2-oxoglutarate (module M00948, complete in this genome)
1. Hydroxyproline <=> cis-4-Hydroxy-D-proline (R03296, EC 5.1.1.8). Catalysed by 4-hydroxyproline epimerase: I6G56_31070.
2. cis-4-Hydroxy-D-proline <=> 1-Pyrroline-4-hydroxy-2-carboxylate. cis-4-Hydroxy-D-proline + Acceptor <=> 1-Pyrroline-4-hydroxy-2-carboxylate + Reduced acceptor (R11428, EC 1.5.99.-). Catalysed by D-hydroxyproline dehydrogenase subunit beta: I6G56_31075; D-hydroxyproline dehydrogenase subunit alpha: I6G56_31085; D-hydroxyproline dehydrogenase subunit gamma: I6G56_00085, I6G56_31080.
3. 1-Pyrroline-4-hydroxy-2-carboxylate <=> 2,5-Dioxopentanoate. 1-Pyrroline-4-hydroxy-2-carboxylate + H2O <=> 2,5-Dioxopentanoate + Ammonia (R02280, EC 3.5.4.22). Catalysed by 1-pyrroline-4-hydroxy-2-carboxylate deaminase: I6G56_31060.
4. 2,5-Dioxopentanoate <=> 2-Oxoglutarate. 2,5-Dioxopentanoate + NADP+ + H2O <=> 2-Oxoglutarate + NADPH + H+ (R00264, EC 1.2.1.26, 1.2.1.3). Catalysed by aldehyde dehydrogenase (NAD+): I6G56_06150, I6G56_11680; 2,5-dioxopentanoate dehydrogenase: I6G56_02430, I6G56_24140, I6G56_29440, I6G56_31050.

Thiamine salvage pathway, HMP/HET => TMP (module M00899, complete in this genome)
1. 5-(2-Hydroxyethyl)-4-methylthiazole <=> 4-Methyl-5-(2-phosphooxyethyl)thiazole. ATP + 5-(2-Hydroxyethyl)-4-methylthiazole <=> ADP + 4-Methyl-5-(2-phosphooxyethyl)thiazole (R04448, EC 2.7.1.50). Catalysed by hydroxyethylthiazole kinase: I6G56_22235.
2. New starting compound: 4-Amino-5-hydroxymethyl-2-methylpyrimidine <=> 4-Amino-2-methyl-5-(phosphooxymethyl)pyrimidine. ATP + 4-Amino-5-hydroxymethyl-2-methylpyrimidine <=> ADP + 4-Amino-2-methyl-5-(phosphooxymethyl)pyrimidine (R03471, EC 2.7.1.49). Catalysed by hydroxymethylpyrimidine/phosphomethylpyrimidine kinase: thiD (I6G56_13150), I6G56_16155, thiD (I6G56_22410).
3. 4-Amino-2-methyl-5-(phosphooxymethyl)pyrimidine <=> 4-Amino-5-hydroxymethyl-2-methylpyrimidine diphosphate. ATP + 4-Amino-2-methyl-5-(phosphooxymethyl)pyrimidine <=> ADP + 4-Amino-5-hydroxymethyl-2-methylpyrimidine diphosphate (R04509, EC 2.7.4.7). Catalysed by hydroxymethylpyrimidine/phosphomethylpyrimidine kinase: thiD, I6G56_16155.
4. 4-Amino-5-hydroxymethyl-2-methylpyrimidine diphosphate + 4-Methyl-5-(2-phosphooxyethyl)thiazole <=> Thiamin monophosphate. 4-Amino-5-hydroxymethyl-2-methylpyrimidine diphosphate + 4-Methyl-5-(2-phosphooxyethyl)thiazole <=> Diphosphate + Thiamin monophosphate (R03223, EC 2.5.1.3). Catalysed by thiamine-phosphate pyrophosphorylase: thiE (I6G56_18705).

UDP-MurNAc biosynthesis, anhMurNAc => UDP-MurNAc (module M00996, complete in this genome)
1. 1,6-Anhydro-N-acetyl-beta-muramate <=> N-Acetylmuramic acid 6-phosphate. ATP + 1,6-Anhydro-N-acetyl-beta-muramate + H2O <=> ADP + N-Acetylmuramic acid 6-phosphate (R12755, EC 2.7.1.170). Catalysed by anhydro-N-acetylmuramic acid kinase: I6G56_17200.
2. N-Acetylmuramic acid 6-phosphate <=> N-Acetylmuramate. N-Acetylmuramic acid 6-phosphate + H2O <=> N-Acetylmuramate + Orthophosphate (R11785, EC 3.1.3.105). Catalysed by N-acetyl-D-muramate 6-phosphate phosphatase: gph (I6G56_14975).
3. N-Acetylmuramate <=> N-Acetylmuramic acid alpha-1-phosphate. N-Acetylmuramate + ATP <=> N-Acetylmuramic acid alpha-1-phosphate + ADP (R11024, EC 2.7.1.221). Catalysed by N-acetylmuramate 1-kinase: I6G56_04475.
4. N-Acetylmuramic acid alpha-1-phosphate <=> UDP-N-acetylmuramate. N-Acetylmuramic acid alpha-1-phosphate + UTP <=> UDP-N-acetylmuramate + Diphosphate (R11025, EC 2.7.7.99). Catalysed by N-acetyl-alpha-D-muramate 1-phosphate uridylyltransferase: I6G56_04470.

Serine biosynthesis, glycerate-3P => serine (module M00020, complete in this genome)
1. 3-Phospho-D-glycerate <=> 3-Phosphonooxypyruvate. 3-Phospho-D-glycerate + NAD+ <=> 3-Phosphonooxypyruvate + NADH + H+ (R01513, EC 1.1.1.95). Catalysed by D-3-phosphoglycerate dehydrogenase / 2-oxoglutarate reductase: I6G56_00345, I6G56_02110, serA (I6G56_07340).
2. 3-Phosphonooxypyruvate <=> O-Phospho-L-serine. O-Phospho-L-serine + 2-Oxoglutarate <=> 3-Phosphonooxypyruvate + L-Glutamate (R04173, EC 2.6.1.52). Catalysed by phosphoserine aminotransferase: serC (I6G56_14950).
3. O-Phospho-L-serine <=> L-Serine. O-Phospho-L-serine + H2O <=> L-Serine + Orthophosphate (R00582, EC 3.1.3.3). Catalysed by phosphoserine phosphatase: serB (I6G56_11800).

Phenylalanine biosynthesis, chorismate => phenylpyruvate => phenylalanine (module M00024, complete in this genome)
1. Chorismate <=> Prephenate (R01715, EC 5.4.99.5). Catalysed by chorismate mutase: I6G56_15395; chorismate mutase / prephenate dehydratase: pheA (I6G56_14945).
2. Prephenate <=> Phenylpyruvate. Prephenate <=> Phenylpyruvate + H2O + CO2 (R01373, EC 4.2.1.51, 4.2.1.91). Catalysed by cyclohexadienyl dehydratase: I6G56_20015; chorismate mutase / prephenate dehydratase: pheA.
3. Phenylpyruvate <=> L-Phenylalanine. L-Phenylalanine + 2-Oxoglutarate <=> Phenylpyruvate + L-Glutamate (R00694, EC 2.6.1.57, 2.6.1.9). Catalysed by histidinol-phosphate aminotransferase: hisC, I6G56_03975, I6G56_18640; aromatic-amino-acid transaminase: I6G56_23975, I6G56_31225.

Proline biosynthesis, glutamate => proline (module M00015, complete in this genome)
1. L-Glutamate <=> L-Glutamyl 5-phosphate. ATP + L-Glutamate <=> ADP + L-Glutamyl 5-phosphate (R00239, EC 2.7.2.11). Catalysed by glutamate 5-kinase: I6G56_17680.
2. L-Glutamyl 5-phosphate <=> L-Glutamate 5-semialdehyde. L-Glutamate 5-semialdehyde + Orthophosphate + NADP+ <=> L-Glutamyl 5-phosphate + NADPH + H+ (R03313, EC 1.2.1.41). Catalysed by glutamate-5-semialdehyde dehydrogenase: I6G56_17340.
3. L-Glutamate 5-semialdehyde <=> (S)-1-Pyrroline-5-carboxylate. L-Glutamate 5-semialdehyde <=> (S)-1-Pyrroline-5-carboxylate + H2O (R03314). Non-enzymatic.
4. (S)-1-Pyrroline-5-carboxylate <=> L-Proline. L-Proline + NADP+ <=> (S)-1-Pyrroline-5-carboxylate + NADPH + H+ (R01251, EC 1.5.1.2). Catalysed by pyrroline-5-carboxylate reductase: I6G56_16905, I6G56_26325.

Acylglycerol degradation (module M00098, complete in this genome)
1. Triacylglycerol <=> 1,2-Diacyl-sn-glycerol. Triacylglycerol + H2O <=> 1,2-Diacyl-sn-glycerol + Fatty acid (R02250, EC 3.1.1.3). Catalysed by triacylglycerol lipase: I6G56_29075, I6G56_31800.
2. 1,2-Diacyl-sn-glycerol <=> 1-Acylglycerol. 1,2-Diacyl-sn-glycerol + H2O <=> 1-Acylglycerol + Fatty acid (R02687, EC 3.1.1.3). Catalysed by triacylglycerol lipase: I6G56_29075, I6G56_31800.
3. 1-Acylglycerol <=> Glycerol. 1-Acylglycerol + H2O <=> Glycerol + Fatty acid (R01351, EC 3.1.1.23). Catalysed by acylglycerol lipase: I6G56_14875.

UDP-Glc biosynthesis, Glc => UDP-Glc (module M00549, complete in this genome)
1. alpha-D-Glucose <=> alpha-D-Glucose 6-phosphate. Reaction R01786 (I6G56_15625), as in step 1 of module M00001.
2. alpha-D-Glucose 6-phosphate <=> D-Glucose 1-phosphate. D-Glucose 1-phosphate <=> alpha-D-Glucose 6-phosphate (R00959, EC 5.4.2.2). Catalysed by phosphomannomutase / phosphoglucomutase: I6G56_15990.
3. D-Glucose 1-phosphate <=> UDP-glucose. UTP + D-Glucose 1-phosphate <=> Diphosphate + UDP-glucose (R00289, EC 2.7.7.9). Catalysed by UTP--glucose-1-phosphate uridylyltransferase: galU (I6G56_09275), galU (I6G56_16510), galU (I6G56_21875), galU (I6G56_32090).

Betaine biosynthesis, choline => betaine (module M00555, complete in this genome)
1. Choline <=> Betaine aldehyde. Choline + Acceptor <=> Betaine aldehyde + Reduced acceptor (R01025, EC 1.1.99.1). Catalysed by choline dehydrogenase: betA (I6G56_21155).
2. Betaine aldehyde <=> Betaine. Betaine aldehyde + NAD+ + H2O <=> Betaine + NADH + 2 H+ (R02565, EC 1.2.1.8). Catalysed by betaine-aldehyde dehydrogenase: betB (I6G56_21160). Alternatively: Betaine aldehyde + NADP+ + H2O <=> Betaine + NADPH + 2 H+ (R02566, EC 1.2.1.8). Catalysed by betaine-aldehyde dehydrogenase: betB.

Assimilatory nitrate reduction, nitrate => ammonia (module M00531, complete in this genome)
1. Nitrate <=> Nitrite. Nitrite + Acceptor + H2O <=> Nitrate + Reduced acceptor (R00798, EC 1.7.99.-). Catalysed by nitrate reductase / nitrite oxidoreductase, alpha subunit: I6G56_13750, I6G56_22130; nitrate reductase / nitrite oxidoreductase, beta subunit: narH (I6G56_13755), narH (I6G56_22135); assimilatory nitrate reductase catalytic subunit: I6G56_03935; nitrate reductase gamma subunit: narI (I6G56_13765), narI (I6G56_22145).
2. Nitrite <=> Ammonia. Ammonia + 3 NAD+ + 2 H2O <=> Nitrite + 3 NADH + 3 H+ (R00787, EC 1.7.1.15, 1.7.1.4). Catalysed by nitrite reductase (NADH) large subunit: nirB (I6G56_21790); nitrite reductase (NADH) small subunit: nirD (I6G56_21795); nitrite reductase [NAD(P)H] small subunit: I6G56_03940; nitrite reductase [NAD(P)H] large subunit: I6G56_03945. Alternatively: Ammonia + 3 NADP+ + 2 H2O <=> Nitrite + 3 NADPH + 3 H+ (R00789, EC 1.7.1.4). Catalysed by nitrite reductase [NAD(P)H] small subunit: I6G56_03940; nitrite reductase [NAD(P)H] large subunit: I6G56_03945.

Phosphatidylcholine (PC) biosynthesis, PE => PC (module M00091, complete in this genome)
1. Phosphatidylethanolamine <=> Phosphatidyl-N-methylethanolamine. S-Adenosyl-L-methionine + Phosphatidylethanolamine <=> S-Adenosyl-L-homocysteine + Phosphatidyl-N-methylethanolamine (R02056, EC 2.1.1.17). Catalysed by phosphatidylethanolamine/phosphatidyl-N-methylethanolamine N-methyltransferase: I6G56_15245.
2. Phosphatidyl-N-methylethanolamine <=> Phosphatidyl-N-dimethylethanolamine. S-Adenosyl-L-methionine + Phosphatidyl-N-methylethanolamine <=> S-Adenosyl-L-homocysteine + Phosphatidyl-N-dimethylethanolamine (R03424, EC 2.1.1.71). Catalysed by phosphatidylethanolamine/phosphatidyl-N-methylethanolamine N-methyltransferase: I6G56_15245.
3. Phosphatidyl-N-dimethylethanolamine <=> Phosphatidylcholine. S-Adenosyl-L-methionine + Phosphatidyl-N-dimethylethanolamine <=> S-Adenosyl-L-homocysteine + Phosphatidylcholine (R01320, EC 2.1.1.71). Catalysed by phosphatidylethanolamine/phosphatidyl-N-methylethanolamine N-methyltransferase: I6G56_15245.

Phosphatidylethanolamine (PE) biosynthesis, PA => PS => PE (module M00093, complete in this genome)
1. Phosphatidate <=> CDP-diacylglycerol. CTP + Phosphatidate <=> Diphosphate + CDP-diacylglycerol (R01799, EC 2.7.7.41). Catalysed by phosphatidate cytidylyltransferase: I6G56_13020.
2. CDP-diacylglycerol <=> Phosphatidylserine. CDP-diacylglycerol + L-Serine <=> CMP + Phosphatidylserine (R01800, EC 2.7.8.8). Catalysed by CDP-diacylglycerol---serine O-phosphatidyltransferase: pssA (I6G56_07060).
3. Phosphatidylserine <=> Phosphatidylethanolamine. Phosphatidylserine <=> Phosphatidylethanolamine + CO2 (R02055, EC 4.1.1.65). Catalysed by phosphatidylserine decarboxylase: I6G56_07055.

Arginine biosynthesis, ornithine => arginine (module M00844, complete in this genome)
1. Carbamoyl phosphate + L-Ornithine <=> L-Citrulline. Carbamoyl phosphate + L-Ornithine <=> Orthophosphate + L-Citrulline (R01398, EC 2.1.3.3). Catalysed by ornithine carbamoyltransferase: argF (I6G56_05415), I6G56_10595.
2. L-Citrulline + L-Aspartate <=> N-(L-Arginino)succinate. ATP + L-Citrulline + L-Aspartate <=> AMP + Diphosphate + N-(L-Arginino)succinate (R01954, EC 6.3.4.5). Catalysed by argininosuccinate synthase: argG (I6G56_02970).
3. N-(L-Arginino)succinate <=> L-Arginine + Fumarate. N-(L-Arginino)succinate <=> Fumarate + L-Arginine (R01086, EC 4.3.2.1). Catalysed by argininosuccinate lyase: argH (I6G56_01200), argH (I6G56_06105).

GDP-Man biosynthesis, Fru-6P => GDP-Man (module M01000, complete in this genome)
1. D-Fructose 6-phosphate <=> D-Mannose 6-phosphate. D-Mannose 6-phosphate <=> D-Fructose 6-phosphate (R00772, EC 5.3.1.8). Catalysed by mannose-1-phosphate guanylyltransferase / mannose-6-phosphate isomerase: I6G56_04205, I6G56_16705, I6G56_27160.
2. D-Mannose 6-phosphate <=> D-Mannose 1-phosphate (R01818, EC 5.4.2.8). Catalysed by phosphomannomutase / phosphoglucomutase: I6G56_15990.
3. D-Mannose 1-phosphate <=> GDP-mannose. GTP + D-Mannose 1-phosphate <=> Diphosphate + GDP-mannose (R00885, EC 2.7.7.13). Catalysed by mannose-1-phosphate guanylyltransferase / mannose-6-phosphate isomerase: I6G56_04205, I6G56_16705, I6G56_27160.

GDP-6-deoxy-Tal biosynthesis, GDP-Man => GDP-6-deoxy-Tal (module M01019, complete in this genome)
1. GDP-mannose <=> GDP-4-dehydro-6-deoxy-D-mannose. GDP-mannose <=> GDP-4-dehydro-6-deoxy-D-mannose + H2O (R00888, EC 4.2.1.47). Catalysed by GDPmannose 4,6-dehydratase: gmd (I6G56_16670), gmd (I6G56_32050).
2. GDP-4-dehydro-6-deoxy-D-mannose <=> GDP-6-deoxy-D-talose. GDP-6-deoxy-D-talose + NAD+ <=> GDP-4-dehydro-6-deoxy-D-mannose + NADH + H+ (R03396, EC 1.1.1.135). Catalysed by GDP-6-deoxy-D-talose 4-dehydrogenase: I6G56_16665, I6G56_32045. Alternatively: GDP-6-deoxy-D-talose + NADP+ <=> GDP-4-dehydro-6-deoxy-D-mannose + NADPH + H+ (R03398, EC 1.1.1.135). Catalysed by GDP-6-deoxy-D-talose 4-dehydrogenase: I6G56_16665, I6G56_32045.

Cysteine biosynthesis, serine => cysteine (module M00021, complete in this genome)
1. L-Serine <=> O-Acetyl-L-serine. L-Serine + Acetyl-CoA <=> O-Acetyl-L-serine + CoA (R00586, EC 2.3.1.30). Catalysed by serine O-acetyltransferase: cysE (I6G56_13420), I6G56_21210, I6G56_29460.
2. O-Acetyl-L-serine + Hydrogen sulfide <=> L-Cysteine. O-Acetyl-L-serine + Hydrogen sulfide <=> L-Cysteine + Acetate (R00897, EC 2.5.1.47). Catalysed by cysteine synthase: I6G56_22755, I6G56_26280.

Glutathione biosynthesis, glutamate => glutathione (module M00118, complete in this genome)
1. L-Glutamate <=> gamma-L-Glutamyl-L-cysteine. ATP + L-Glutamate + L-Cysteine <=> ADP + Orthophosphate + gamma-L-Glutamyl-L-cysteine (R00894, EC 6.3.2.2). Catalysed by glutamate---cysteine ligase: I6G56_02000, gshA (I6G56_03625); glutamate---cysteine ligase / carboxylate-amine ligase: I6G56_01500.
2. gamma-L-Glutamyl-L-cysteine <=> Glutathione. ATP + gamma-L-Glutamyl-L-cysteine + Glycine <=> ADP + Orthophosphate + Glutathione (R00497, EC 6.3.2.3). Catalysed by glutathione synthase: gshB (I6G56_03630).

Anthranilate degradation, anthranilate => catechol (module M00637, complete in this genome)
1. Anthranilate <=> Catechol. Anthranilate + Oxygen + NADH + H+ <=> Catechol + Ammonia + CO2 + NAD+ (R00823, EC 1.14.12.1). Catalysed by anthranilate 1,2-dioxygenase large subunit: I6G56_27440; anthranilate 1,2-dioxygenase small subunit: I6G56_27435; anthranilate 1,2-dioxygenase ferredoxin component: I6G56_27430; anthranilate 1,2-dioxygenase ferredoxin reductase component: I6G56_27425. Alternatively: Anthranilate + Oxygen + NADPH + H+ <=> Catechol + Ammonia + CO2 + NADP+ (R00825, EC 1.14.12.1). Catalysed by anthranilate 1,2-dioxygenase large subunit: I6G56_27440; anthranilate 1,2-dioxygenase small subunit: I6G56_27435; anthranilate 1,2-dioxygenase ferredoxin component: I6G56_27430; anthranilate 1,2-dioxygenase ferredoxin reductase component: I6G56_27425.

Phosphate acetyltransferase-acetate kinase pathway, acetyl-CoA => acetate (module M00579, complete in this genome)
1. Acetyl-CoA <=> Acetyl phosphate. Acetyl-CoA + Orthophosphate <=> CoA + Acetyl phosphate (R00230, EC 2.3.1.8). Catalysed by phosphate acetyltransferase: I6G56_27775.
2. Acetyl phosphate <=> Acetate. ATP + Acetate <=> ADP + Acetyl phosphate (R00315, EC 2.7.2.1). Catalysed by acetate kinase: I6G56_27780.

Proline degradation, proline => glutamate (module M00970, complete in this genome)
1. L-Proline <=> (S)-1-Pyrroline-5-carboxylate. L-Proline + Quinone <=> (S)-1-Pyrroline-5-carboxylate + Hydroquinone (R01253, EC 1.5.5.2). Catalysed by RHH-type transcriptional regulator, proline utilization regulon repressor / proline dehydrogenase / delta 1-pyrroline-5-carboxylate dehydrogenase: putA (I6G56_19995).
2. (S)-1-Pyrroline-5-carboxylate <=> L-Glutamate 5-semialdehyde. L-Glutamate 5-semialdehyde <=> (S)-1-Pyrroline-5-carboxylate + H2O (R03314). Non-enzymatic.
3. L-Glutamate 5-semialdehyde <=> L-Glutamate. L-Glutamate 5-semialdehyde + NADP+ + H2O <=> L-Glutamate + NADPH + H+ (R13148, EC 1.2.1.88). Catalysed by RHH-type transcriptional regulator, proline utilization regulon repressor / proline dehydrogenase / delta 1-pyrroline-5-carboxylate dehydrogenase: putA.

Reductive citrate cycle (Arnon-Buchanan cycle) (module M00173, partly present)
1. Acetyl-CoA <=> Pyruvate. Reaction R01196 or R10866. No gene is listed for this step.
2. Pyruvate <=> Phosphoenolpyruvate. ATP + Pyruvate + H2O <=> AMP + Phosphoenolpyruvate + Orthophosphate (R00199, EC 2.7.9.2). Catalysed by pyruvate, water dikinase: ppsA (I6G56_12955).
3. Phosphoenolpyruvate <=> Oxaloacetate. Orthophosphate + Oxaloacetate <=> H2O + Phosphoenolpyruvate + CO2 (R00345, EC 4.1.1.31). Catalysed by phosphoenolpyruvate carboxylase: ppc (I6G56_06120).
4. Oxaloacetate <=> (S)-Malate. Reaction R00342 (I6G56_31885), as in step 10 of module M00009.
5. (S)-Malate <=> Fumarate. Reaction R01082 (I6G56_31310, fumC), as in step 9 of module M00009.
6. Fumarate <=> Succinate. Reaction R02164 (I6G56_31905, I6G56_31910, sdhC, sdhD), as in step 8 of module M00009.
7. Succinate <=> Succinyl-CoA. Reaction R00405 (sucD, sucC), as in step 7 of module M00009.
8. Succinyl-CoA <=> 2-Oxoglutarate. Reaction R01197. No gene is listed for this step.
9. 2-Oxoglutarate <=> Isocitrate. Reaction R00267 (icd), as in step 3 of module M00009.
10. Isocitrate <=> cis-Aconitate. Reaction R01900 (acnA), as in step 2 of module M00009.
11. cis-Aconitate <=> Citrate. Reaction R01325 (acnA), as in step 2 of module M00009.
12. Citrate <=> (3S)-Citryl-CoA. Reaction R01322. No gene is listed for this step.
13. (3S)-Citryl-CoA <=> Oxaloacetate + Acetyl-CoA. (3S)-Citryl-CoA <=> Acetyl-CoA + Oxaloacetate (R00354, EC 4.1.3.34). Catalysed by citryl-CoA lyase: I6G56_07545.

Cobalamin biosynthesis, anaerobic, uroporphyrinogen III => sirohydrochlorin => cobyrinate a,c-diamide (module M00924, partly present)
1. Uroporphyrinogen III <=> Precorrin 2. 2 S-Adenosyl-L-methionine + Uroporphyrinogen III <=> 2 S-Adenosyl-L-homocysteine + Precorrin 2 (R03194, EC 2.1.1.107). Catalysed by uroporphyrin-III C-methyltransferase: cobA (I6G56_05870), cobA (I6G56_21780); uroporphyrinogen III methyltransferase / synthase: hemDX.
2. Precorrin 2 <=> Sirohydrochlorin. Reaction R03947. No gene is listed for this step.
3. Sirohydrochlorin <=> Cobalt-sirohydrochlorin. Sirohydrochlorin + Cobalt ion <=> Cobalt-sirohydrochlorin + 2 H+ (R05807, EC 4.99.1.3). Catalysed by sirohydrochlorin cobaltochelatase: I6G56_05875.
4. Cobalt-sirohydrochlorin <=> Cobalt-factor III. Cobalt-sirohydrochlorin + S-Adenosyl-L-methionine <=> Cobalt-factor III + S-Adenosyl-L-homocysteine (R05808, EC 2.1.1.151). Catalysed by precorrin-2/cobalt-factor-2 C20-methyltransferase: I6G56_10465.
5. Cobalt-factor III <=> Cobalt-precorrin 4. S-Adenosyl-L-methionine + Cobalt-factor III + Reduced acceptor <=> S-Adenosyl-L-homocysteine + Cobalt-precorrin 4 + Acceptor (R11580, EC 2.1.1.272). Catalysed by cobalt-precorrin 5A hydrolase / cobalt-factor III methyltransferase / precorrin-3B C17-methyltransferase: cobJ (I6G56_10460).
6. Cobalt-precorrin 4 <=> Cobalt-precorrin 5A. Cobalt-precorrin 4 + S-Adenosyl-L-methionine <=> Cobalt-precorrin 5A + S-Adenosyl-L-homocysteine (R05810, EC 2.1.1.271). Catalysed by precorrin-4/cobalt-precorrin-4 C11-methyltransferase: cobM (I6G56_10495).
7. Cobalt-precorrin 5A <=> Cobalt-precorrin 5B. Cobalt-precorrin 5A + H2O <=> Cobalt-precorrin 5B + Acetaldehyde (R07772, EC 3.7.1.12). Catalysed by cobalt-precorrin 5A hydrolase: I6G56_10410; cobalt-precorrin 5A hydrolase / cobalt-factor III methyltransferase / precorrin-3B C17-methyltransferase: cobJ.
8. Cobalt-precorrin 5B <=> Cobalt-precorrin 6. Cobalt-precorrin 5B + S-Adenosyl-L-methionine <=> Cobalt-precorrin 6 + S-Adenosyl-L-homocysteine (R07773, EC 2.1.1.195). Catalysed by cobalt-precorrin-5B (C1)-methyltransferase: I6G56_10485.
9. Cobalt-precorrin 6 <=> Cobalt-dihydro-precorrin 6. Cobalt-precorrin 6 + NADH + H+ <=> Cobalt-dihydro-precorrin 6 + NAD+ (R05812, EC 1.3.1.106). Catalysed by precorrin-6A/cobalt-precorrin-6A reductase: I6G56_10490.
10. Cobalt-dihydro-precorrin 6 <=> Cobalt-precorrin 7. Reaction R07774. No gene is listed for this step.
11. Cobalt-precorrin 7 <=> Cobalt-precorrin 8. Reaction R07775. No gene is listed for this step.
12. Cobalt-precorrin 8 <=> Cobyrinate (R05814, EC 5.4.99.60). Catalysed by precorrin-8X/cobalt-precorrin-8 methylmutase: I6G56_10470.
13. Cobyrinate <=> Cob(II)yrinate a,c diamide. Cobyrinate + 2 L-Glutamine + 2 ATP + 2 H2O <=> Cob(II)yrinate a,c diamide + 2 L-Glutamate + 2 ADP + 2 Orthophosphate (R05815, EC 6.3.5.11). Catalysed by cobyrinic acid a,c-diamide synthase: I6G56_10400.

KDO2-lipid A biosynthesis, Raetz pathway, LpxL-LpxM type (module M00060, partly present)
1. UDP-N-acetyl-alpha-D-glucosamine <=> UDP-3-O-(3-hydroxytetradecanoyl)-N-acetylglucosamine. (3R)-3-Hydroxytetradecanoyl-[acyl-carrier protein] + UDP-N-acetyl-alpha-D-glucosamine <=> Acyl-carrier protein + UDP-3-O-(3-hydroxytetradecanoyl)-N-acetylglucosamine (R04567, EC 2.3.1.129). Catalysed by UDP-N-acetylglucosamine acyltransferase: lpxA (I6G56_12985).
